One subsystem of Bordetella_SEED_model (cristalzucsd/Achromobacter_xylosoxidans), a genome-scale metabolic model of Achromobacter: 6 reactions and 11 genes.
The model file names no subsystems; reactions are grouped by the subsystem or pathway that their identifiers have in BiGG, VMH, KEGG or MetaCyc, so a group may be only a fragment of its pathway.

reaction | equation | compartment | EC | gene rule | PMID
dTTP alpha D glucose 1 phosphate thymidylyltransferase | TTP + Glucose-1-phosphate <-> PPi + dTDPglucose | cytosol_0 | 2.7.7.24 | fig or 222.273.peg.947 or fig or 222.273.peg.5928 | -
dTDPglucose 4 6 hydro lyase | dTDPglucose -> H2O + dTDP-4-oxo-6-deoxy-D-glucose | cytosol_0 | 4.2.1.46 | fig or 222.273.peg.5931 or fig or 222.273.peg.5930 | -
dTDP 4 dehydro 6 deoxy D glucose 3 5 epimerase | dTDP-4-oxo-6-deoxy-D-glucose <-> dTDP-4-oxo-L-rhamnose | cytosol_0 | 5.1.3.13 | fig or 222.273.peg.5927 | -
dTDP 6 deoxy L mannose NADP plus 4 oxidoreductase | NADP + dTDP-rhamnose <-> H+ + NADPH + dTDP-4-oxo-L-rhamnose | cytosol_0 | 1.1.1.133 | (fig or 222.273.peg.2192 or fig or 222.273.peg.5929) or (fig or 222.273.peg.5929 or fig or 222.273.peg.2192) | -
1D 1 Guanidino 3 amino 1 3 dideoxy scyllo inositol pyruvate aminotransferase | Pyruvate + 1D-1-Guanidino-3-amino-1,3-dideoxy-scyllo-inositol <-> L-Alanine + 1D-1-Guanidino-1-deoxy-3-dehydro-scyllo-inositol | cytosol_0 | 2.6.1.56 | fig or 222.273.peg.5947 | -
1D myo Inositol 3 phosphate phosphohydrolase | H2O + Inositol 3-phosphate -> Phosphate + L-Inositol | cytosol_0 | 3.1.3.25 | fig or 222.273.peg.913 or fig or 222.273.peg.4434 | -

Subsystem: Streptomycin biosynthesis